A KEGG organism pathway
Organism: Wolbachia endosymbiont of Delia radicum (Prokaryotes > Bacteria > Alphaproteobacteria > Wolbachia)
Derived from the reference map by orthology, which does not show that the pathway is active here.

Reactions:
* 1-Acyl-sn-glycerol 3-phosphate => Phosphatidate. Phosphatidate + CoA <=> 1-Acyl-sn-glycerol 3-phosphate + Acyl-CoA (R02241, EC 2.3.1.51). Catalysed by 1-acyl-sn-glycerol-3-phosphate acyltransferase: L2227_04950.
* Acyl phosphate + sn-Glycerol 3-phosphate => 1-Acyl-sn-glycerol 3-phosphate. Acyl phosphate + sn-Glycerol 3-phosphate <=> 1-Acyl-sn-glycerol 3-phosphate + Orthophosphate (R12241, EC 2.3.1.275). Catalysed by acyl phosphate:glycerol-3-phosphate acyltransferase: plsY (L2227_05335).
* Acyl-[acyl-carrier protein] => Acyl phosphate. Acyl-[acyl-carrier protein] + Orthophosphate <=> Acyl phosphate + Acyl-carrier protein (R12240, EC 2.3.1.274). Catalysed by phosphate acyltransferase: plsX (L2227_05595).

This pathway is Glycerolipid metabolism - Wolbachia endosymbiont of Delia radicum.
KEGG pathway wej00561
Class: Metabolism > Lipid metabolism
